Ubiquinone and other terpenoid-quinone biosynthesis in Pseudomonas aeruginosa PAO1
Subsystem of iMO1086 (pauljensen/metdraw), a genome-scale metabolic model of Pseudomonas aeruginosa PAO1. It holds 13 reactions and 33 genes.

reaction | equation | compartment | EC | gene rule | PMID
RR00706: N-(L-Argininosuccinate) arginie-lyase | N-(L-Arginino)succinate ⇌ L-Arginine + Fumarate | cytoplasm | - | argH | -
RR01903: L-Glutamate 5-semialdehyde >=< (S)-1-Pyrroline-5-carboxylate + H2O | L-Glutamate 5-semialdehyde ⇌ (S)-1-Pyrroline-5-carboxylate + H2O + H+ | cytoplasm | - | - | -
RR01607: dTDP-6-deoxy-L-mannose:NADP+ 4-oxidoreductase | NADP+ + dTDP-6-deoxy-L-mannose ⇌ dTDP-4-dehydro-6-deoxy-L-mannose + NADPH + H+ | cytoplasm | - | rmlD | -
IR10045: rhamnosyltransferase 2 | dTDP-4-dehydro-6-deoxy-L-mannose + L-rhamnosyl-3-hydroxydecanoyl-3-hydroxydecanoate + H+ → L-rhamnosyl-Lrhamnosyl-3-hydroxydecanoyl-3-hydroxydecanoate + dTDP | cytoplasm | - | rhlC | -
RR08819: PTRCt2r | H+ [extracellular] + Putrescine [extracellular] ⇌ Putrescine [cytoplasm] + H+ [cytoplasm] | several | - | PA2041 or PA0322 or PA3597 | -
RR09953: fatty-acid--CoA ligase (n-C14:0) transport | Myristic acid [extracellular] + ATP [cytoplasm] + CoA [cytoplasm] ⇌ Pyrophosphate [cytoplasm] + AMP [cytoplasm] + Tetradecanoyl-CoA [cytoplasm] | several | - | (PA1288 or PA4589) and (fadD1 or fadD2) | -
RR01272: N2-Acetyl-L-ornithine:2-oxoglutarate aminotransferase | N2-Acetyl-L-ornithine + 2-Oxoglutarate ⇌ L-Glutamate + N-Acetyl-L-glutamate 5-semialdehyde | cytoplasm | - | aruC or PA0530 | -
RR08843: L-tryptophan reversible transport via proton symport | L-Tryptophan [extracellular] + H+ [extracellular] ⇌ H+ [cytoplasm] + L-Tryptophan [cytoplasm] | several | - | aroP1 or aroP2 | -
IR01689: 2-Propyn-1-al:NAD+ oxidoreductase | H2O + 2-Propyn-1-al + NAD+ → Propynoate + H+ + NADH | cytoplasm | - | PA5312 or PA0219 or exaC or PA4022 or PA4073 or PA4189 or PA4899 or PA1027 | -
IR01869: N-[(R)-4'-Phosphopantothenoyl]-L-cysteine carboxy-lyase | (R)-4'-Phosphopantothenoyl-L-cysteine + H+ → CO2 + Pantetheine 4'-phosphate | cytoplasm | - | coaC | -
IR09733: Nitrate ABC transport | Nitrate [extracellular] + H2O [cytoplasm] + ATP [cytoplasm] → ADP [cytoplasm] + Orthophosphate [cytoplasm] + Nitrate [cytoplasm] + H+ [cytoplasm] | several | - | (PA2328 or PA2296) and (PA2327 or PA2295) and (PA2329 or PA2294) | -
IR00555: O3-Acetyl-L-serine acetate-lyase (adding hydrogen sulfide) | O-Acetyl-L-serine + Hydrogen sulfide → Acetate + L-Cysteine + H+ | cytoplasm | - | cysK or PA2104 or cysM | -
IR07961: IMP 1,2-hydrolase (decyclizing) (R) | 1-(5'-Phosphoribosyl)-5-formamido-4-imidazolecarboxamide → H2O + IMP | cytoplasm | - | purH | -